Fatty Acid Biosynthesis in Komagataella phaffii GS115
Subsystem of P. pastoris model iMT1026 v3 (bcoltman/Kphaffii_NearZero), a genome-scale metabolic model of Komagataella phaffii GS115. It holds 147 reactions and 30 genes.

1. fatty-acid--CoA ligase (n-C26:0) (FACOAL260), EC 6.2.1.3
   ATP + CoA + hexacosanoate → Diphosphate + AMP + Hexacosanoyl-CoA  (cytosol)
   Genes: PAS_chr2-1_0785 or PAS_chr4_0352 or PAS_chr1-4_0080

2. fatty-acid--CoA ligase (octadecanoate) (FACOAL180p)
   CoA + ATP + octadecanoate → Diphosphate + AMP + Stearoyl-CoA  (peroxisome)
   Genes: PAS_chr4_0352 or PAS_chr2-1_0545

3. fatty-acid--CoA ligase (FACOAL240)
   ATP + CoA + tetracosanoate → Diphosphate + AMP + Tetracosanoyl-CoA  (cytosol)
   Genes: PAS_chr2-1_0785 or PAS_chr4_0352 or PAS_chr1-4_0080

4. tetracosanoyl-CoA:malonyl-CoA C-acyltransferase (FAE1_26), EC 2.3.1.199
   Malonyl-CoA + Tetracosanoyl-CoA → CO2 + CoA + 3-Oxohexacosyl-CoA  (cytosol)
   Genes: PAS_chr3_0236

5. 3-hexacosanoyl-CoA reductase (FAE2_26), EC 1.1.1.330
   H+ + NADPH + 3-Oxohexacosyl-CoA → NADP + (S)-3-Hydroxyhexacosyl-CoA  (cytosol)
   Genes: PAS_chr4_0368

6. 3-Hydroxyhexacosanoyl-CoA dehydrogenase (FAE3_26), EC 4.2.1.119
   (S)-3-Hydroxyhexacosyl-CoA → H2O + trans-hexacosa-2-enoyl-CoA  (cytosol)
   Genes: PAS_chr3_0222

7. (2E)-hexacosanoyl-CoA reductase (FAE4_26), EC 1.3.1.93
   H+ + NADPH + trans-hexacosa-2-enoyl-CoA → NADP + Hexacosanoyl-CoA  (cytosol)
   Genes: PAS_chr4_0780

8. fatty-acid--CoA ligase (n-C24:0), peroxisomal (FACOAL240p), EC 6.2.1.3
   CoA + ATP + tetracosanoate → Diphosphate + AMP + Tetracosanoyl-CoA  (peroxisome)
   Genes: PAS_chr1-4_0080

9. fatty-acid--CoA ligase (decanoate), peroxisomal (FACOAL100p), EC 6.2.1.3
   CoA + ATP + Decanoate → Diphosphate + AMP + Decanoyl-CoA  (peroxisome)
   Genes: PAS_chr4_0352

10. fatty-acid--CoA ligase (dodecanoate), peroxisomal (FACOAL120p), EC 6.2.1.3
   CoA + ATP + Dodecanoate → Diphosphate + AMP + Dodecanoyl-CoA  (peroxisome)
   Genes: PAS_chr4_0352

11. fatty-acid--CoA ligase (tetradecanoate), peroxisomal (FACOAL140p), EC 6.2.1.3
   CoA + ATP + tetradecanoate → Diphosphate + AMP + Tetradecanoyl-CoA  (peroxisome)
   Genes: PAS_chr4_0352

12. fatty-acid--CoA ligase (tetradecenoate) (FACOAL141), EC 6.2.1.3
   ATP + CoA + tetradecenoate → Diphosphate + AMP + Tetradecenoyl-CoA  (cytosol)
   Genes: PAS_chr2-1_0785

13. fatty-acid--CoA ligase (hexadecanoate), peroxisomal (FACOAL160p), EC 6.2.1.3
   CoA + ATP + Hexadecanoate → Diphosphate + AMP + Palmitoyl-CoA  (peroxisome)
   Genes: PAS_chr4_0352

14. fatty-acid--CoA ligase (hexadecenoate) (FACOAL161), EC 6.2.1.3
   ATP + CoA + Hexadecenoate → Diphosphate + AMP + Hexadecenoyl-CoA  (cytosol)
   Genes: PAS_chr2-1_0785

15. fatty-acid--CoA ligase (octanoate), peroxisomal (FACOAL80p), EC 6.2.1.2
   CoA + ATP + octanoate → Diphosphate + AMP + Octanoyl-CoA  (peroxisome)
   Genes: PAS_chr4_0352

16. 3-hydroxyacyl-[acyl-carrier-protein] dehydratase (n-C10:0) (3HAD100m), EC 4.2.1.58
   (3R)-3-Hydroxydecanoyl-[acyl-carrier protein] → H2O + trans-Dec-2-enoyl-[acp]  (mitochondria)
   Genes: PAS_chr3_0631

17. enoyl-[acyl-carrier-protein] reductase (NADPH) (n-C10:0) (EAR100ym), EC 1.3.1.9
   NADP + Decanoyl-ACP ⇌ H+ + NADPH + trans-Dec-2-enoyl-[acp]  (mitochondria)
   Genes: PAS_chr4_0780 or PAS_chr4_0311

18. 3-hydroxyacyl-[acyl-carrier-protein] dehydratase (n-C12:0) (3HAD120m), EC 4.2.1.58
   (R)-3-Hydroxydodecanoyl-[acp] → H2O + trans-Dodec-2-enoyl-[acp]  (mitochondria)
   Genes: PAS_chr3_0631

19. enoyl-[acyl-carrier-protein] reductase (NADPH) (n-C12:0) (EAR120ym), EC 1.3.1.9
   NADP + Dodecanoyl-ACP ⇌ H+ + NADPH + trans-Dodec-2-enoyl-[acp]  (mitochondria)
   Genes: PAS_chr4_0780 or PAS_chr4_0311

20. 3-hydroxyacyl-[acyl-carrier-protein] dehydratase (n-C14:0) (3HAD140m), EC 4.2.1.58
   (3R)-3-Hydroxytetradecanoyl-[acyl-carrier protein] → H2O + trans-Tetradec-2-enoyl-[acp]  (mitochondria)
   Genes: PAS_chr3_0631

21. enoyl-[acyl-carrier-protein] reductase (NADPH) (n-C14:0) (EAR140ym), EC 1.3.1.9
   NADP + Myristoyl-ACP ⇌ H+ + NADPH + trans-Tetradec-2-enoyl-[acp]  (mitochondria)
   Genes: PAS_chr4_0780 or PAS_chr4_0311

22. 3-hydroxyacyl-[acyl-carrier-protein] dehydratase (n-C16:0) (3HAD160m), EC 4.2.1.58
   (3R)-3-Hydroxypalmitoyl-[acyl-carrier protein] → H2O + trans-Hexadec-2-enoyl-[acp]  (mitochondria)
   Genes: PAS_chr3_0631

23. enoyl-[acyl-carrier-protein] reductase (NADPH) (n-C16:0) (EAR160ym), EC 1.3.1.9
   NADP + Palmitoyl-ACP ⇌ H+ + NADPH + trans-Hexadec-2-enoyl-[acp]  (mitochondria)
   Genes: PAS_chr4_0780 or PAS_chr4_0311

24. 3-hydroxyacyl-[acyl-carrier-protein] dehydratase (n-C4:0) (3HAD40m), EC 4.2.1.58
   (3R)-3-Hydroxybutanoyl-[acyl-carrier protein] → H2O + But-2-enoyl-[acyl-carrier protein]  (mitochondria)
   Genes: PAS_chr3_0631

25. enoyl-[acyl-carrier-protein] reductase (NADPH) (n-C4:0) (EAR40ym), EC 1.3.1.9
   NADP + Butyryl-[acp] ⇌ H+ + NADPH + But-2-enoyl-[acyl-carrier protein]  (mitochondria)
   Genes: PAS_chr4_0780 or PAS_chr4_0311

26. 3-hydroxyacyl-[acyl-carrier-protein] dehydratase (n-C6:0) (3HAD60m), EC 4.2.1.58
   (R)-3-Hydroxyhexanoyl-[acp] → H2O + trans-Hex-2-enoyl-[acp]  (mitochondria)
   Genes: PAS_chr3_0631

27. enoyl-[acyl-carrier-protein] reductase (NADPH) (n-C6:0) (EAR60ym), EC 1.3.1.9
   NADP + Hexanoyl-[acp] ⇌ H+ + NADPH + trans-Hex-2-enoyl-[acp]  (mitochondria)
   Genes: PAS_chr4_0780 or PAS_chr4_0311

28. 3-hydroxyacyl-[acyl-carrier-protein] dehydratase (n-C8:0) (3HAD80m), EC 4.2.1.58
   (3R)-3-Hydroxyoctanoyl-[acyl-carrier protein] → H2O + trans-Oct-2-enoyl-[acp]  (mitochondria)
   Genes: PAS_chr3_0631

29. enoyl-[acyl-carrier-protein] reductase (NADPH) (n-C8:0) (EAR80ym), EC 1.3.1.9
   NADP + Octanoyl-ACP ⇌ H+ + NADPH + trans-Oct-2-enoyl-[acp]  (mitochondria)
   Genes: PAS_chr4_0780 or PAS_chr4_0311

30. 3-oxoacyl-[acyl-carrier-protein] reductase (n-C10:0) (3OAR100m), EC 1.1.1.100
   NADP + (3R)-3-Hydroxydecanoyl-[acyl-carrier protein] ⇌ H+ + NADPH + 3-Oxodecanoyl-[acp]  (mitochondria)
   Genes: PAS_chr2-1_0520 or PAS_chr2-1_0856

31. 3-oxoacyl-[acyl-carrier-protein] reductase (n-C12:0) (3OAR120m), EC 1.1.1.100
   NADP + (R)-3-Hydroxydodecanoyl-[acp] ⇌ H+ + NADPH + 3-Oxododecanoyl-[acp]  (mitochondria)
   Genes: PAS_chr2-1_0520 or PAS_chr2-1_0856

32. 3-oxoacyl-[acyl-carrier-protein] reductase (n-C14:0) (3OAR140m), EC 1.1.1.100
   NADP + (3R)-3-Hydroxytetradecanoyl-[acyl-carrier protein] ⇌ H+ + NADPH + 3-Oxotetradecanoyl-[acp]  (mitochondria)
   Genes: PAS_chr2-1_0520 or PAS_chr2-1_0856

33. 3-oxoacyl-[acyl-carrier-protein] reductase (n-C16:0) (3OAR160m), EC 1.1.1.100
   NADP + (3R)-3-Hydroxypalmitoyl-[acyl-carrier protein] ⇌ H+ + NADPH + 3-Oxohexadecanoyl-[acp]  (mitochondria)
   Genes: PAS_chr2-1_0520 or PAS_chr2-1_0856

34. 3-oxoacyl-[acyl-carrier-protein] reductase (n-C4:0) (3OAR40m), EC 1.1.1.100
   NADP + (3R)-3-Hydroxybutanoyl-[acyl-carrier protein] ⇌ H+ + NADPH + Acetoacetyl-[acp]  (mitochondria)
   Genes: PAS_chr2-1_0520 or PAS_chr2-1_0856

35. 3-oxoacyl-[acyl-carrier-protein] reductase (n-C6:0) (3OAR60m), EC 1.1.1.100
   NADP + (R)-3-Hydroxyhexanoyl-[acp] ⇌ H+ + NADPH + 3-Oxohexanoyl-[acp]  (mitochondria)
   Genes: PAS_chr2-1_0520 or PAS_chr2-1_0856

36. 3-oxoacyl-[acyl-carrier-protein] reductase (n-C8:0) (3OAR80m), EC 1.1.1.100
   NADP + (3R)-3-Hydroxyoctanoyl-[acyl-carrier protein] ⇌ H+ + NADPH + 3-Oxooctanoyl-[acp]  (mitochondria)
   Genes: PAS_chr2-1_0520 or PAS_chr2-1_0856

37. fatty-acid--CoA ligase (octadecatrienoate) (FACOAL183), EC 6.2.1.3
   ATP + CoA + (9Z,12Z,15Z)-Octadecatrienoic acid → Diphosphate + AMP + (9Z,12Z,15Z)-Octadecatrienoyl-CoA  (cytosol)
   Genes: PAS_chr2-1_0785 or PAS_chr4_0352 or PAS_chr1-4_0080

38. Octadecatrienoyl-CoA desaturase (n-C18:2CoA -> n-C18:3CoA) (DESAT18_10), EC 1.14.19.-
   H+ + Oxygen + NADPH + (9Z,12Z,15Z)-Octadecatrienoyl-CoA → 2 H2O + NADP + stearidonyl-CoA  (cytosol)
   Genes: PAS_chr4_0052 or PAS_chr4_0743

39. acetyl-CoA C-acetyltransferase (ACACT1), EC 2.3.1.9
   2 Acetyl-CoA → CoA + Acetoacetyl-CoA  (cytosol)
   Genes: PAS_chr1-4_0304

40. acetyl-CoA carboxylase, reversible reaction (ACCOACr), EC 6.4.1.2
   ATP + Acetyl-CoA + Bicarbonate ⇌ H+ + Phosphate + ADP + Malonyl-CoA  (cytosol)
   Genes: PAS_chr1-4_0249

41. Malonyl-CoA-ACP transacylase (MCOATA), EC 2.3.1.39
   Malonyl-CoA + acyl carrier protein ⇌ CoA + Malonyl-[acyl-carrier protein]  (cytosol)
   Genes: PAS_chr1-1_0008 and PAS_chr1-4_0295

42. Acetyl-[acyl-carrier-protein]:malonyl-[acyl-carrier-protein] (FAS1_4), EC 2.3.1.41
   Acetyl-ACP + Malonyl-[acyl-carrier protein] → CO2 + acyl carrier protein + Acetoacetyl-[acp]  (cytosol)
   Genes: PAS_chr1-4_0295 and PAS_chr1-1_0008

43. Acetyl-CoA ACP transacylase (ACOATA), EC 2.3.1.38
   Acetyl-CoA + acyl carrier protein ⇌ CoA + Acetyl-ACP  (cytosol)
   Genes: PAS_chr1-1_0008 and PAS_chr1-4_0295

44. fatty-acyl-ACP hydrolase (FA120ACPH), EC 2.3.1.85
   H2O + Dodecanoyl-ACP ⇌ H+ + acyl carrier protein + Dodecanoate  (cytosol)
   Genes: PAS_chr1-1_0008 and PAS_chr1-4_0295

45. fatty-acyl-ACP hydrolase (FA140ACPH), EC 3.1.2.14
   H2O + Myristoyl-ACP ⇌ H+ + acyl carrier protein + tetradecanoate  (cytosol)
   Genes: PAS_chr1-1_0008 and PAS_chr1-4_0295

46. fatty-acyl-ACP hydrolase (FA160ACPH), EC 2.3.1.85
   H2O + Palmitoyl-ACP ⇌ H+ + Hexadecanoate + acyl carrier protein  (cytosol)
   Genes: PAS_chr1-1_0008 and PAS_chr1-4_0295

47. fatty-acyl-ACP hydrolase (FA180ACPH), EC 3.1.2.14
   H2O + Octadecanoyl-ACP ⇌ H+ + octadecanoate + acyl carrier protein  (cytosol)
   Genes: PAS_chr1-1_0008 and PAS_chr1-4_0295

48. fatty-acid--CoA ligase (octadecanoate) (FACOAL180), EC 6.2.1.3
   ATP + CoA + octadecanoate → Diphosphate + AMP + Stearoyl-CoA  (cytosol)
   Genes: PAS_chr2-1_0785 or PAS_chr4_0352 or PAS_chr1-4_0080

49. stearoyl-CoA desaturase (n-C18:0CoA -> n-C18:1CoA) (DESAT18), EC 1.14.19.1
   H+ + Oxygen + NADPH + Stearoyl-CoA → 2 H2O + NADP + Octadecenoyl-CoA  (cytosol)
   Genes: PAS_chr2-1_0072

50. fatty-acid-CoA thioesterase (octadecanoate) (FACOAE180), EC 3.1.2.20
   H2O + Stearoyl-CoA → H+ + CoA + octadecanoate  (cytosol)
   Genes: PAS_chr2-2_0107

51. steroyl-CoA,hydrogen-donor:oxygen oxidoreductase (FCYTDESAT18), EC 1.14.19.1
   2 H+ + Oxygen + 2 Ferrocytochrome b5 + Stearoyl-CoA → 2 H2O + 2 Ferricytochrome b5 + Octadecenoyl-CoA  (cytosol)
   Genes: PAS_chr4_0259 or PAS_chr2-1_0072

52. Stearoyl-CoA:malonyl-CoA C-acyltransferase (FAE1_20), EC 2.3.1.199
   Malonyl-CoA + Stearoyl-CoA → CO2 + CoA + 3-oxoicosanoyl-CoA  (cytosol)
   Genes: PAS_chr3_0602

53. 3-Eicosanoyl-CoA reductase (FAE2_20), EC 1.1.1.330
   H+ + NADPH + 3-oxoicosanoyl-CoA → NADP + 3-Hydroxyeicosanoyl-CoA  (cytosol)
   Genes: PAS_chr4_0368

54. 3-Hydroxyeicosanoyl-CoA dehydrogenase (FAE3_20), EC 4.2.1.119
   3-Hydroxyeicosanoyl-CoA → H2O + trans-Eicosa-2-enoyl-CoA  (cytosol)
   Genes: PAS_chr3_0222

55. (2E)-Eicosanoyl-CoA reductase (FAE4_20), EC 1.3.1.93
   H+ + NADPH + trans-Eicosa-2-enoyl-CoA → NADP + Eicosanoyl-CoA  (cytosol)
   Genes: PAS_chr4_0780

56. Eicosanoyl-CoA:malonyl-CoA C-acyltransferase (FAE1_22), EC 2.3.1.199
   Malonyl-CoA + Eicosanoyl-CoA → CO2 + CoA + 3-oxodocosanoyl-CoA  (cytosol)
   Genes: PAS_chr3_0602 or PAS_chr3_0236 or PAS_chr3_1250

57. 3-Docosanoyl-CoA reductase (FAE2_22), EC 1.1.1.330
   H+ + NADPH + 3-oxodocosanoyl-CoA → NADP + 3-Hydroxydocosanoyl-CoA  (cytosol)
   Genes: PAS_chr4_0368

58. 3-Hydroxydocosanoyl-CoA dehydrogenase (FAE3_22), EC 4.2.1.119
   3-Hydroxydocosanoyl-CoA → H2O + trans-Docosa-2-enoyl-CoA  (cytosol)
   Genes: PAS_chr3_0222

59. (2E)-Docosanoyl-CoA reductase (FAE4_22), EC 1.3.1.93
   H+ + NADPH + trans-Docosa-2-enoyl-CoA → NADP + Docosanoyl-CoA  (cytosol)
   Genes: PAS_chr4_0780

60. Docosanoyl-CoA:malonyl-CoA C-acyltransferase (FAE1_24), EC 2.3.1.199
   Malonyl-CoA + Docosanoyl-CoA → CO2 + CoA + 3-oxotetracosanoyl-CoA  (cytosol)
   Genes: PAS_chr3_0602 or PAS_chr3_0236 or PAS_chr3_1250

61. 3-tetracosanoyl-CoA reductase (FAE2_24), EC 1.1.1.330
   H+ + NADPH + 3-oxotetracosanoyl-CoA → NADP + 3-Hydroxytetracosanoyl-CoA  (cytosol)
   Genes: PAS_chr4_0368

62. 3-Hydroxytetracosanoyl-CoA dehydrogenase (FAE3_24), EC 4.2.1.119
   3-Hydroxytetracosanoyl-CoA → H2O + trans-Tetracosa-2-enoyl-CoA  (cytosol)
   Genes: PAS_chr3_0222

63. (2E)-tetracosanoyl-CoA reductase (FAE4_24), EC 1.3.1.93
   H+ + NADPH + trans-Tetracosa-2-enoyl-CoA → NADP + Tetracosanoyl-CoA  (cytosol)
   Genes: PAS_chr4_0780

64. fatty-acid--CoA ligase (hexadecanoate) (FACOAL160), EC 6.2.1.3
   ATP + CoA + Hexadecanoate → Diphosphate + AMP + Palmitoyl-CoA  (cytosol)
   Genes: PAS_chr2-1_0785 or PAS_chr4_0352 or PAS_chr1-4_0080

65. Palmitoyl-CoA desaturase (n-C16:0CoA -> n-C16:1CoA) (DESAT16), EC 1.14.19.1
   H+ + Oxygen + NADPH + Palmitoyl-CoA → 2 H2O + NADP + Hexadecenoyl-CoA  (cytosol)
   Genes: PAS_chr2-1_0072

66. fatty-acid-CoA thioesterase (hexadecanoate) (FACOAE160), EC 3.1.2.2
   H2O + Palmitoyl-CoA → H+ + CoA + Hexadecanoate  (cytosol)
   Genes: PAS_chr2-2_0107

67. palmitoyl-CoA:malonyl-CoA C-acyltransferase (FAE1_18), EC 2.3.1.199
   Malonyl-CoA + Palmitoyl-CoA → CO2 + CoA + 3-Oxooctadecanoyl-CoA  (cytosol)
   Genes: PAS_chr3_0602

68. 3-octadecanoyl-CoA reductase (FAE2_18), EC 1.1.1.330
   H+ + NADPH + 3-Oxooctadecanoyl-CoA → NADP + 3-Hydroxyoctadecanoyl-CoA  (cytosol)
   Genes: PAS_chr4_0368

69. 3-Hydroxyoctadecanoyl-CoA dehydrogenase (FAE3_18), EC 4.2.1.119
   3-Hydroxyoctadecanoyl-CoA → H2O + trans-Octadec-2-enoyl-CoA  (cytosol)
   Genes: PAS_chr3_0222

70. (2E)-octadecanoyl-CoA reductase (FAE4_18), EC 1.3.1.93
   H+ + NADPH + trans-Octadec-2-enoyl-CoA → NADP + Stearoyl-CoA  (cytosol)
   Genes: PAS_chr4_0780

71. fatty-acid--CoA ligase (tetradecanoate) (FACOAL140), EC 6.2.1.3
   ATP + CoA + tetradecanoate → Diphosphate + AMP + Tetradecanoyl-CoA  (cytosol)
   Genes: PAS_chr2-1_0785

72. fatty-acid-CoA thioesterase (tetradecanoate) (FACOAE140), EC 3.1.2.20
   H2O + Tetradecanoyl-CoA → H+ + CoA + tetradecanoate  (cytosol)
   Genes: PAS_chr2-2_0107

73. Myristicoyl-CoA desaturase (n-C14:0CoA -> n-C14:1CoA) (DESAT14), EC 1.3.1.38
   H+ + Oxygen + NADPH + Tetradecanoyl-CoA → 2 H2O + NADP + Tetradecenoyl-CoA  (cytosol)

74. tetradecanoyl-CoA:malonyl-CoA C-acyltransferase (FAE1_16), EC 2.3.1.199
   Malonyl-CoA + Tetradecanoyl-CoA → CO2 + CoA + 3-Oxohexadecanoyl-CoA  (cytosol)
   Genes: PAS_chr3_0602

75. 3-hexadecanoyl-CoA reductase (FAE2_16), EC 1.1.1.330
   H+ + NADPH + 3-Oxohexadecanoyl-CoA → NADP + (S)-3-Hydroxyhexadecanoyl-CoA  (cytosol)
   Genes: PAS_chr4_0368

76. 3-Hydroxyhexadecanoyl-CoA dehydrogenase (FAE3_16), EC 4.2.1.119
   (S)-3-Hydroxyhexadecanoyl-CoA → H2O + trans-Hexadec-2-enoyl-CoA  (cytosol)
   Genes: PAS_chr3_0222

77. (2E)-hexadecanoyl-CoA reductase (FAE4_16), EC 1.3.1.93
   H+ + NADPH + trans-Hexadec-2-enoyl-CoA → NADP + Palmitoyl-CoA  (cytosol)
   Genes: PAS_chr4_0780

78. (3R)-3-Hydroxybutanoyl-[acyl-carrier protein]:NADP+ oxidoreductase (FAS2_4), EC 1.1.1.100
   H+ + NADPH + Acetoacetyl-[acp] → NADP + (3R)-3-Hydroxybutanoyl-[acyl-carrier protein]  (cytosol)
   Genes: PAS_chr1-4_0295 and PAS_chr1-1_0008

79. (3R)-3-Hydroxybutanoyl-[acyl-carrier-protein] hydro-lyase (FAS3_4), EC 4.2.1.58
   (3R)-3-Hydroxybutanoyl-[acyl-carrier protein] → H2O + But-2-enoyl-[acyl-carrier protein]  (cytosol)
   Genes: PAS_chr1-4_0295 and PAS_chr1-1_0008

80. Butyryl-[acyl-carrier protein] reductase (FAS4_4), EC 1.3.1.9
   H+ + NADPH + But-2-enoyl-[acyl-carrier protein] → NADP + Butyryl-[acp]  (cytosol)
   Genes: PAS_chr1-4_0295 and PAS_chr1-1_0008

81. butyryl-[acyl-carrier protein]:malonyl-[acyl-carrier-protein] (FAS1_6), EC 2.3.1.41
   Malonyl-[acyl-carrier protein] + Butyryl-[acp] → CO2 + acyl carrier protein + 3-Oxohexanoyl-[acp]  (cytosol)
   Genes: PAS_chr1-4_0295 and PAS_chr1-1_0008

82. (3R)-3-Hydroxyhexanoyl-[acyl-carrier-protein]:NADP+ oxidoreductase (FAS2_6), EC 1.1.1.100
   H+ + NADPH + 3-Oxohexanoyl-[acp] → NADP + (R)-3-Hydroxyhexanoyl-[acp]  (cytosol)
   Genes: PAS_chr1-4_0295 and PAS_chr1-1_0008

83. (3R)-3-Hydroxyhexanoyl-[acyl-carrier-protein] hydro-lyase (FAS3_6), EC 4.2.1.58
   (R)-3-Hydroxyhexanoyl-[acp] → H2O + trans-Hex-2-enoyl-[acp]  (cytosol)
   Genes: PAS_chr1-4_0295 and PAS_chr1-1_0008

84. Hexanoyl-[acyl-carrier protein] reductase (FAS4_6), EC 1.3.1.9
   H+ + NADPH + trans-Hex-2-enoyl-[acp] → NADP + Hexanoyl-[acp]  (cytosol)
   Genes: PAS_chr1-4_0295 and PAS_chr1-1_0008

85. hexanoyl-[acyl-carrier protein]:malonyl-[acyl-carrier-protein] (FAS1_8), EC 2.3.1.41
   Malonyl-[acyl-carrier protein] + Hexanoyl-[acp] → CO2 + acyl carrier protein + 3-Oxooctanoyl-[acp]  (cytosol)
   Genes: PAS_chr1-4_0295 and PAS_chr1-1_0008

86. (3R)-3-Hydroxyoctanoyl-[acyl-carrier-protein]:NADP+ oxidoreductase (FAS2_8), EC 1.1.1.100
   H+ + NADPH + 3-Oxooctanoyl-[acp] → NADP + (3R)-3-Hydroxyoctanoyl-[acyl-carrier protein]  (cytosol)
   Genes: PAS_chr1-4_0295 and PAS_chr1-1_0008

87. (3R)-3-Hydroxyoctanoyl-[acyl-carrier-protein] hydro-lyase (FAS3_8), EC 4.2.1.58
   (3R)-3-Hydroxyoctanoyl-[acyl-carrier protein] → H2O + trans-Oct-2-enoyl-[acp]  (cytosol)
   Genes: PAS_chr1-4_0295 and PAS_chr1-1_0008

88. Octanoyl-[acyl-carrier protein] reductase (FAS4_8), EC 1.3.1.9
   H+ + NADPH + trans-Oct-2-enoyl-[acp] → NADP + Octanoyl-ACP  (cytosol)
   Genes: PAS_chr1-4_0295 and PAS_chr1-1_0008

89. Octanoyl-[acyl-carrier protein]:malonyl-[acyl-carrier-protein] (FAS1_10), EC 2.3.1.41
   Malonyl-[acyl-carrier protein] + Octanoyl-ACP → CO2 + acyl carrier protein + 3-Oxodecanoyl-[acp]  (cytosol)
   Genes: PAS_chr1-4_0295 and PAS_chr1-1_0008

90. (3R)-3-Hydroxydecanoyl-[acyl-carrier-protein]:NADP+ oxidoreductase (FAS2_10), EC 1.1.1.100
   H+ + NADPH + 3-Oxodecanoyl-[acp] → NADP + (3R)-3-Hydroxydecanoyl-[acyl-carrier protein]  (cytosol)
   Genes: PAS_chr1-4_0295 and PAS_chr1-1_0008

91. (3R)-3-Hydroxydecanoyl-[acyl-carrier-protein] hydro-lyase (FAS3_10), EC 4.2.1.58
   (3R)-3-Hydroxydecanoyl-[acyl-carrier protein] → H2O + trans-Dec-2-enoyl-[acp]  (cytosol)
   Genes: PAS_chr1-4_0295 and PAS_chr1-1_0008

92. Decanoyl-[acyl-carrier protein] reductase (FAS4_10), EC 1.3.1.9
   H+ + NADPH + trans-Dec-2-enoyl-[acp] → NADP + Decanoyl-ACP  (cytosol)
   Genes: PAS_chr1-4_0295 and PAS_chr1-1_0008

93. Decanoyl-[acyl-carrier protein]:malonyl-[acyl-carrier-protein] (FAS1_12), EC 2.3.1.41
   Malonyl-[acyl-carrier protein] + Decanoyl-ACP → CO2 + acyl carrier protein + 3-Oxododecanoyl-[acp]  (cytosol)
   Genes: PAS_chr1-4_0295 and PAS_chr1-1_0008

94. (3R)-3-Hydroxydodecanoyl-[acyl-carrier-protein]:NADP+ oxidoreductase (FAS2_12), EC 1.1.1.100
   H+ + NADPH + 3-Oxododecanoyl-[acp] → NADP + (R)-3-Hydroxydodecanoyl-[acp]  (cytosol)
   Genes: PAS_chr1-4_0295 and PAS_chr1-1_0008

95. (3R)-3-Hydroxydodecanoyl-[acyl-carrier-protein] hydro-lyase (FAS3_12), EC 4.2.1.58
   (R)-3-Hydroxydodecanoyl-[acp] → H2O + trans-Dodec-2-enoyl-[acp]  (cytosol)
   Genes: PAS_chr1-4_0295 and PAS_chr1-1_0008

96. Dodecanoyl-[acyl-carrier protein] reductase (FAS4_12), EC 1.3.1.9
   H+ + NADPH + trans-Dodec-2-enoyl-[acp] → NADP + Dodecanoyl-ACP  (cytosol)
   Genes: PAS_chr1-4_0295 and PAS_chr1-1_0008

97. dodecanoyl-[acyl-carrier-protein]:malonyl-[acyl-carrier-protein] (FAS1_14), EC 2.3.1.41
   Malonyl-[acyl-carrier protein] + Dodecanoyl-ACP → CO2 + acyl carrier protein + 3-Oxotetradecanoyl-[acp]  (cytosol)
   Genes: PAS_chr1-4_0295 and PAS_chr1-1_0008

98. (3R)-3-Hydroxytetradecanoyl-[acyl-carrier-protein]:NADP+ (FAS2_14), EC 1.1.1.100
   H+ + NADPH + 3-Oxotetradecanoyl-[acp] → NADP + (3R)-3-Hydroxytetradecanoyl-[acyl-carrier protein]  (cytosol)
   Genes: PAS_chr1-4_0295 and PAS_chr1-1_0008

99. (3R)-3-Hydroxymiristoyl-[acyl-carrier-protein] hydro-lyase (FAS3_14), EC 4.2.1.58
   (3R)-3-Hydroxytetradecanoyl-[acyl-carrier protein] → H2O + trans-Tetradec-2-enoyl-[acp]  (cytosol)
   Genes: PAS_chr1-4_0295 and PAS_chr1-1_0008

100. Tetradecanoyl-[acyl-carrier protein] reductase (FAS4_14), EC 1.3.1.9
   H+ + NADPH + trans-Tetradec-2-enoyl-[acp] → NADP + Myristoyl-ACP  (cytosol)
   Genes: PAS_chr1-4_0295 and PAS_chr1-1_0008

101. Tetradecanoyl-[acyl-carrier protein]:malonyl-[acyl-carrier-protein] (FAS1_16), EC 2.3.1.41
   Malonyl-[acyl-carrier protein] + Myristoyl-ACP → CO2 + acyl carrier protein + 3-Oxohexadecanoyl-[acp]  (cytosol)
   Genes: PAS_chr1-4_0295 and PAS_chr1-1_0008

102. (3R)-3-Hydroxypalmitoyl-[acyl-carrier-protein]:NADP+ oxidoreductase (FAS2_16), EC 1.1.1.100
   H+ + NADPH + 3-Oxohexadecanoyl-[acp] → NADP + (3R)-3-Hydroxypalmitoyl-[acyl-carrier protein]  (cytosol)
   Genes: PAS_chr1-4_0295 and PAS_chr1-1_0008

103. (3R)-3-Hydroxypalmitoyl-[acyl-carrier-protein] hydro-lyase (FAS3_16), EC 4.2.1.58
   (3R)-3-Hydroxypalmitoyl-[acyl-carrier protein] → H2O + trans-Hexadec-2-enoyl-[acp]  (cytosol)
   Genes: PAS_chr1-4_0295 and PAS_chr1-1_0008

104. Hexadecanoyl-[acyl-carrier protein]:malonyl-CoA (FAS4_16), EC 1.3.1.9
   H+ + NADPH + trans-Hexadec-2-enoyl-[acp] → NADP + Palmitoyl-ACP  (cytosol)
   Genes: PAS_chr1-4_0295 and PAS_chr1-1_0008

105. hexadecanoyl-[acyl-carrier-protein]:malonyl-[acyl-carrier-protein] (FAS1_18), EC 2.3.1.41
   Malonyl-[acyl-carrier protein] + Palmitoyl-ACP → CO2 + acyl carrier protein + 3-Oxostearoyl-[acp]  (cytosol)
   Genes: PAS_chr1-4_0295 and PAS_chr1-1_0008

106. (3R)-3-Hydroxystearoyl-[acyl-carrier-protein]:NADP+ oxidoreductase (FAS2_18), EC 1.1.1.100
   H+ + NADPH + 3-Oxostearoyl-[acp] → NADP + 3-Hydroxyoctadecanoyl-[acp]  (cytosol)
   Genes: PAS_chr1-4_0295 and PAS_chr1-1_0008

107. (3R)-3-hydroxystearoyl ACP dehydrase (FAS3_18), EC 4.2.1.58
   3-Hydroxyoctadecanoyl-[acp] → H2O + (2E)-Octadecenoyl-[acp]  (cytosol)
   Genes: PAS_chr1-4_0295 and PAS_chr1-1_0008

108. Octadecanenoyl-[acyl-carrier protein] reductase (FAS4_18), EC 1.3.1.9
   H+ + NADPH + (2E)-Octadecenoyl-[acp] → NADP + Octadecanoyl-ACP  (cytosol)
   Genes: PAS_chr1-4_0295 and PAS_chr1-1_0008

109. Octadecanoyl CoA transferase (FAS5_18), EC 2.3.1.-
   CoA + Octadecanoyl-ACP → Stearoyl-CoA + acyl carrier protein  (cytosol)
   Genes: PAS_chr1-4_0295 and PAS_chr1-1_0008

110. Hexadecanoyl CoA transferase (FAS5_16), EC 2.3.1.-
   CoA + Palmitoyl-ACP → Palmitoyl-CoA + acyl carrier protein  (cytosol)
   Genes: PAS_chr1-4_0295 and PAS_chr1-1_0008

111. Tetradecanoyl CoA transferase (FAS5_14), EC 2.3.1.-
   CoA + Myristoyl-ACP → acyl carrier protein + Tetradecanoyl-CoA  (cytosol)
   Genes: PAS_chr1-4_0295 and PAS_chr1-1_0008

112. Dodecanoyl CoA transfarase (FAS5_12), EC 2.3.1.-
   CoA + Dodecanoyl-ACP → acyl carrier protein + Dodecanoyl-CoA  (cytosol)
   Genes: PAS_chr1-4_0295 and PAS_chr1-1_0008

113. dodecanoyl-CoA:malonyl-CoA C-acyltransferase (FAE1_14), EC 2.3.1.199
   Malonyl-CoA + Dodecanoyl-CoA → CO2 + CoA + 3-Oxotetradecanoyl-CoA  (cytosol)
   Genes: PAS_chr3_0602

114. 3-tetradecanoyl-CoA reductase (FAE2_14), EC 1.1.1.330
   H+ + NADPH + 3-Oxotetradecanoyl-CoA → NADP + (S)-3-Hydroxytetradecanoyl-CoA  (cytosol)
   Genes: PAS_chr4_0368

115. 3-Hydroxytetradecanoyl-CoA dehydrogenase (FAE3_14), EC 4.2.1.119
   (S)-3-Hydroxytetradecanoyl-CoA → H2O + trans-Tetradec-2-enoyl-CoA  (cytosol)
   Genes: PAS_chr3_0222

116. (2E)-tetradecanoyl-CoA reductase (FAE4_14), EC 1.3.1.93
   H+ + NADPH + trans-Tetradec-2-enoyl-CoA → NADP + Tetradecanoyl-CoA  (cytosol)
   Genes: PAS_chr4_0780

117. carnitine O-aceyltransferase, mitochondrial (CSNATm), EC 2.3.1.7
   CoA + O-Acetylcarnitine ⇌ Acetyl-CoA + Carnitine  (mitochondria)
   Genes: PAS_chr3_0069 or PAS_chr2-2_0355

118. acetyl-CoA C-acetyltransferase, mitochondrial (ACACT1m), EC 2.3.1.9
   2 Acetyl-CoA → CoA + Acetoacetyl-CoA  (mitochondria)
   Genes: PAS_chr1-4_0304

119. Acetyl-CoA ACP transacylase (ACOATAm), EC 2.3.1.38
   Acetyl-CoA + acyl carrier protein ⇌ CoA + Acetyl-ACP  (mitochondria)
   Genes: PAS_chr3_0631 or PAS_chr3_1119 or PAS_chr2-1_0856 or PAS_chr2-1_0224 or PAS_chr4_0311 or PAS_chr4_0511

120. beta-ketoacyl-ACP synthase (KAS14m), EC 2.3.1.179
   H+ + Acetyl-ACP + Malonyl-[acyl-carrier protein] → CO2 + acyl carrier protein + Acetoacetyl-[acp]  (mitochondria)
   Genes: PAS_chr4_0511

121. Malonyl-CoA-ACP transacylase, mitochondrial (MCOATAm), EC 2.3.1.39
   Malonyl-CoA + acyl carrier protein ⇌ CoA + Malonyl-[acyl-carrier protein]  (mitochondria)
   Genes: PAS_chr3_0631 or PAS_chr3_1119 or PAS_chr2-1_0856 or PAS_chr2-1_0224 or PAS_chr4_0311 or PAS_chr4_0511

122. 3-oxoacyl-[acyl-carrier-protein] synthase (n-C10:0) (3OAS100m), EC 2.3.1.179
   H+ + Malonyl-[acyl-carrier protein] + Octanoyl-ACP → CO2 + acyl carrier protein + 3-Oxodecanoyl-[acp]  (mitochondria)
   Genes: PAS_chr4_0511

123. 3-oxoacyl-[acyl-carrier-protein] synthase (n-C12:0) (3OAS120m), EC 2.3.1.179
   H+ + Malonyl-[acyl-carrier protein] + Decanoyl-ACP → CO2 + acyl carrier protein + 3-Oxododecanoyl-[acp]  (mitochondria)
   Genes: PAS_chr4_0511

124. 3-oxoacyl-[acyl-carrier-protein] synthase (n-C14:0) (3OAS140m), EC 2.3.1.179
   H+ + Malonyl-[acyl-carrier protein] + Dodecanoyl-ACP → CO2 + acyl carrier protein + 3-Oxotetradecanoyl-[acp]  (mitochondria)
   Genes: PAS_chr4_0511

125. 3-oxoacyl-[acyl-carrier-protein] synthase (n-C16:0) (3OAS160m), EC 2.3.1.179
   H+ + Malonyl-[acyl-carrier protein] + Myristoyl-ACP → CO2 + acyl carrier protein + 3-Oxohexadecanoyl-[acp]  (mitochondria)
   Genes: PAS_chr4_0511

126. 3-oxoacyl-[acyl-carrier-protein] synthase (n-C18:0) (3OAS180), EC 2.3.1.179
   H+ + Malonyl-[acyl-carrier protein] + Palmitoyl-ACP → CO2 + acyl carrier protein + 3-Oxostearoyl-[acp]  (mitochondria)
   Genes: PAS_chr4_0511

127. 3-oxoacyl-[acyl-carrier-protein] reductase (n-C18:0) (3OAR180m), EC 1.1.1.100
   H+ + NADPH + 3-Oxostearoyl-[acp] ⇌ NADP + 3-Hydroxyoctadecanoyl-[acp]  (mitochondria)
   Genes: PAS_chr2-1_0520 or PAS_chr2-1_0856

128. 3-hydroxyacyl-[acyl-carrier-protein] dehydratase (n-C18:0) (3HAD180m), EC 4.2.1.58
   3-Hydroxyoctadecanoyl-[acp] → H2O + (2E)-Octadecenoyl-[acp]  (mitochondria)
   Genes: PAS_chr3_0631

129. enoyl-[acyl-carrier-protein] reductase (NADH) (n-C18:0) (EAR180xm), EC 1.3.1.9
   H+ + NADPH + (2E)-Octadecenoyl-[acp] ⇌ NADP + Octadecanoyl-ACP  (mitochondria)
   Genes: PAS_chr4_0780 or PAS_chr4_0311

130. 3-oxoacyl-[acyl-carrier-protein] synthase (n-C6:0) (3OAS60m), EC 2.3.1.179
   H+ + Malonyl-[acyl-carrier protein] + Butyryl-[acp] → CO2 + acyl carrier protein + 3-Oxohexanoyl-[acp]  (mitochondria)
   Genes: PAS_chr4_0511

131. 3-oxoacyl-[acyl-carrier-protein] synthase (n-C8:0) (3OAS80m), EC 2.3.1.179
   H+ + Malonyl-[acyl-carrier protein] + Hexanoyl-[acp] → CO2 + acyl carrier protein + 3-Oxooctanoyl-[acp]  (mitochondria)
   Genes: PAS_chr4_0511

132. Acetyl-Coa carboxylase, mitochondrial (ACCOACrm), EC 6.4.1.2
   ATP + Acetyl-CoA + Bicarbonate ⇌ H+ + Phosphate + ADP + Malonyl-CoA  (mitochondria)
   Genes: PAS_chr1-4_0249

133. carnitine O-acetyltransferase (CSNATr), EC 2.3.1.7
   Acetyl-CoA + Carnitine ⇌ CoA + O-Acetylcarnitine  (cytosol)
   Genes: PAS_chr1-4_0074 or PAS_chr3_0761

134. fatty-acid--CoA ligase (octadecenoate) (FACOAL181), EC 6.2.1.3
   ATP + CoA + octadecenoate → Diphosphate + AMP + Octadecenoyl-CoA  (cytosol)
   Genes: PAS_chr2-1_0785 or PAS_chr4_0352 or PAS_chr1-4_0080

135. fatty-acid--CoA ligase (octadecynoate) (FACOAL182), EC 6.2.1.3
   ATP + CoA + octadecadienoate → Diphosphate + AMP + Octadecynoyl-CoA  (cytosol)
   Genes: PAS_chr2-1_0785 or PAS_chr4_0352 or PAS_chr1-4_0080

136. fatty-acid--CoA ligase (octadecenoate) (FACOAL181p)
   CoA + ATP + octadecenoate → Diphosphate + AMP + Octadecenoyl-CoA  (peroxisome)
   Genes: PAS_chr4_0352 or PAS_chr2-1_0545

137. peroxisomal acyl-CoA thioesterase (C18:1) (PTE181x)
   H2O + Octadecenoyl-CoA → CoA + H+ + octadecenoate  (peroxisome)
   Genes: PAS_chr2-1_0545

138. fatty-acid--CoA ligase (octadecynoate) (FACOAL182p)
   CoA + ATP + octadecadienoate → Diphosphate + AMP + Octadecynoyl-CoA  (peroxisome)
   Genes: PAS_chr4_0352 or PAS_chr2-1_0545

139. peroxisomal acyl-CoA thioesterase (C18:2) (PTE182x)
   H2O + Octadecynoyl-CoA → CoA + H+ + octadecadienoate  (peroxisome)
   Genes: PAS_chr2-1_0545

140. fatty-acid--CoA ligase (octadecatrienoate) (FACOAL183p)
   CoA + ATP + (9Z,12Z,15Z)-Octadecatrienoic acid → Diphosphate + AMP + (9Z,12Z,15Z)-Octadecatrienoyl-CoA  (peroxisome)
   Genes: PAS_chr4_0352 or PAS_chr2-1_0545

141. peroxisomal acyl-CoA thioesterase (C18:3) (PTE183x)
   H2O + (9Z,12Z,15Z)-Octadecatrienoyl-CoA → CoA + H+ + (9Z,12Z,15Z)-Octadecatrienoic acid  (peroxisome)
   Genes: PAS_chr2-1_0545

142. peroxisomal acyl-CoA thioesterase (C14:1) (PTE141x)
   H2O + Tetradecenoyl-CoA → CoA + H+ + tetradecenoate  (peroxisome)
   Genes: PAS_chr2-1_0545

143. fatty-acid--CoA ligase (tetradecenoate), peroxisomal (FACOAL141p), EC 6.2.1.3
   CoA + ATP + tetradecenoate → Diphosphate + AMP + Tetradecenoyl-CoA  (peroxisome)
   Genes: PAS_chr4_0352

144. peroxisomal acyl-CoA thioesterase (C16:1) (PTE161x)
   H2O + Hexadecenoyl-CoA → CoA + H+ + Hexadecenoate  (peroxisome)
   Genes: PAS_chr2-1_0545

145. fatty-acid--CoA ligase (hexadecenoate), peroxisomal (FACOAL161p), EC 6.2.1.3
   CoA + ATP + Hexadecenoate → Diphosphate + AMP + Hexadecenoyl-CoA  (peroxisome)
   Genes: PAS_chr4_0352

146. peroxisomal acyl-CoA thioesterase (c26:0) (PTE260x)
   H2O + Hexacosanoyl-CoA → CoA + H+ + hexacosanoate  (peroxisome)
   Genes: PAS_chr2-1_0545

147. fatty-acid--CoA ligase (n-C26:0), peroxisomal (FACOAL260p), EC 6.2.1.3
   CoA + ATP + hexacosanoate → Diphosphate + AMP + Hexacosanoyl-CoA  (peroxisome)
   Genes: PAS_chr1-4_0080

Genes: PAS_chr2-2_0107, PAS_chr2-1_0785, PAS_chr4_0352, PAS_chr1-4_0080, PAS_chr2-1_0545, PAS_chr1-4_0304, PAS_chr2-1_0072, PAS_chr3_0631, PAS_chr2-1_0520, PAS_chr2-1_0856, PAS_chr4_0511, PAS_chr4_0052, PAS_chr4_0743, PAS_chr4_0780, PAS_chr4_0311, PAS_chr4_0259, PAS_chr1-4_0249, PAS_chr1-1_0008, PAS_chr1-4_0295, PAS_chr3_1119, PAS_chr2-1_0224, PAS_chr3_0069, PAS_chr2-2_0355, PAS_chr1-4_0074, PAS_chr3_0761, PAS_chr3_0602, PAS_chr3_0236, PAS_chr3_1250, PAS_chr4_0368, PAS_chr3_0222